One subsystem of blankName (saracardoso/Metabolic_Models), a genome-scale metabolic model of Homo sapiens: 10 reactions and 4 genes.

1. MAR03960, EC 1.15.1.1
   2 H+ + 2 O2- → H2O2 + O2  (cytosol)
   Genes: SOD3 or SOD2 or SOD1
   Evidence: PMID 17603022, 6240978, 7876265
   KEGG R00275; MetaNetX MNXR104498 Closed in the default model.

2. MAR03980, EC 1.11.1.6
   2 H2O2 → 2 H2O + O2  (cytosol)
   Genes: CAT
   Evidence: PMID 12054464, 1657986
   Rhea 20310, 20309; KEGG R00009; MetaNetX MNXR96455 Closed in the default model.

3. MAR03982, EC 1.11.1.6
   2 H2O2 → 2 H2O + O2  (mitochondria)
   Genes: CAT
   Evidence: PMID 12054464, 1657986
   Rhea 20310, 20309; KEGG R00009; MetaNetX MNXR96455

4. MAR04767, EC 2.4.1.95
   bilirubin + bilirubin-bisglucuronoside → 2 bilirubin-monoglucuronoside  (endoplasmic reticulum)
   KEGG R00062; MetaNetX MNXR106368

5. MAR06608
   hydroxide → hydroxyl radical  (cytosol) Closed in the default model.

6. MAR08409, EC 1.15.1.1
   2 H+ + 2 O2- → H2O2 + O2  (extracellular)
   Genes: SOD3
   Rhea 20697, 20696; KEGG R00275; MetaNetX MNXR104498 Closed in the default model.

7. MAR08410, EC 1.15.1.1
   2 H+ + 2 O2- → H2O2 + O2  (mitochondria)
   Genes: SOD2
   KEGG R00275; MetaNetX MNXR104498

8. MAR08413, EC 1.15.1.1
   2 H+ + 2 O2- → H2O2 + O2  (nucleus)
   Genes: SOD1
   Rhea 20697, 20696; KEGG R00275; MetaNetX MNXR104498

9. MAR08415, EC 1.15.1.1
   2 H+ + 2 O2- → H2O2 + O2  (peroxisome)
   Genes: SOD1
   Rhea 20697, 20696; KEGG R00275; MetaNetX MNXR104498

10. Catalase
   2 H2O2 → 2 H2O + O2  (endoplasmic reticulum)
   Rhea 20310, 20309

Subsystem: ROS detoxification